Valine, leucine and isoleucine degradation - Geobacillus sp. JS12
KEGG pathway gej00280
Organism: Geobacillus sp. JS12 (Prokaryotes > Bacteria > Bacilli > Geobacillus)
Projected from a reference pathway through KEGG orthologs, so not all of it need apply to this organism.
Class: Metabolism > Amino acid metabolism

Leucine degradation, leucine => acetoacetate + acetyl-CoA (module M00036, partly present):
1. L-Leucine <=> 4-Methyl-2-oxopentanoate. L-Leucine + 2-Oxoglutarate <=> 4-Methyl-2-oxopentanoate + L-Glutamate (R01090, EC 2.6.1.42). Catalysed by branched-chain amino acid aminotransferase: A0V43_11180.
2. 4-Methyl-2-oxopentanoate + Enzyme N6-(lipoyl)lysine => [Dihydrolipoyllysine-residue (2-methylpropanoyl)transferase] S-(3-methylbutanoyl)dihydrolipoyllysine. 4-Methyl-2-oxopentanoate + Thiamin diphosphate <=> 3-Methyl-1-hydroxybutyl-ThPP + CO2 (R07601, EC 1.2.4.4). Catalysed by 2-oxoisovalerate dehydrogenase E1 component subunit beta: A0V43_07795, A0V43_09765. Then: 3-Methyl-1-hydroxybutyl-ThPP + Enzyme N6-(lipoyl)lysine <=> [Dihydrolipoyllysine-residue (2-methylpropanoyl)transferase] S-(3-methylbutanoyl)dihydrolipoyllysine + Thiamin diphosphate (R07602, EC 1.2.4.4). Catalysed by 2-oxoisovalerate dehydrogenase E1 component subunit beta: A0V43_07795, A0V43_09765.
3. [Dihydrolipoyllysine-residue (2-methylpropanoyl)transferase] S-(3-methylbutanoyl)dihydrolipoyllysine => 3-Methylbutanoyl-CoA + Enzyme N6-(dihydrolipoyl)lysine. 3-Methylbutanoyl-CoA + Enzyme N6-(dihydrolipoyl)lysine <=> CoA + [Dihydrolipoyllysine-residue (2-methylpropanoyl)transferase] S-(3-methylbutanoyl)dihydrolipoyllysine (R04097, EC 2.3.1.168). Catalysed by 2-oxoisovalerate dehydrogenase E2 component (dihydrolipoyl transacylase): A0V43_09760.
4. Enzyme N6-(dihydrolipoyl)lysine => Enzyme N6-(lipoyl)lysine. Enzyme N6-(dihydrolipoyl)lysine + NAD+ <=> Enzyme N6-(lipoyl)lysine + NADH + H+ (R07618, EC 1.8.1.4). Catalysed by dihydrolipoyl dehydrogenase: A0V43_02480, A0V43_09775.
5. From the product of step 3: 3-Methylbutanoyl-CoA => 3-Methylcrotonyl-CoA. 3-Methylbutanoyl-CoA + FAD <=> 3-Methylcrotonyl-CoA + FADH2 (R04095, EC 1.3.8.7). Catalysed by acyl-CoA dehydrogenase: A0V43_02315, A0V43_03720, A0V43_11810.
6. 3-Methylcrotonyl-CoA => 3-Methylglutaconyl-CoA. Reaction R04138. No gene is listed for this step.
7. 3-Methylglutaconyl-CoA <=> (S)-3-Hydroxy-3-methylglutaryl-CoA. Reaction R02085. No gene is listed for this step.
8. (S)-3-Hydroxy-3-methylglutaryl-CoA => Acetoacetate. (S)-3-Hydroxy-3-methylglutaryl-CoA <=> Acetyl-CoA + Acetoacetate (R01360, EC 4.1.3.4). Catalysed by hydroxymethylglutaryl-CoA lyase: A0V43_05345.

Propanoyl-CoA metabolism, propanoyl-CoA => succinyl-CoA (module M00741, partly present):
1. Propanoyl-CoA => (S)-Methylmalonyl-CoA. Reaction R01859. No gene is listed for this step.
2. (S)-Methylmalonyl-CoA <=> (R)-Methylmalonyl-CoA. (R)-Methylmalonyl-CoA <=> (S)-Methylmalonyl-CoA (R02765, EC 5.1.99.1). Catalysed by methylmalonyl-CoA/ethylmalonyl-CoA epimerase: A0V43_09675.
3. (R)-Methylmalonyl-CoA <=> Succinyl-CoA (R00833, EC 5.4.99.2). Catalysed by methylmalonyl-CoA mutase: A0V43_09730, A0V43_09735.

Further reactions:
  L-Leucine <=> 4-Methyl-2-oxopentanoate. L-Leucine + H2O + NAD+ <=> 4-Methyl-2-oxopentanoate + Ammonia + NADH + H+ (R01088, EC 1.4.1.9). Catalysed by leucine dehydrogenase: A0V43_09785.
  3-Methyl-2-oxobutanoic acid + Thiamin diphosphate => 2-Methyl-1-hydroxypropyl-ThPP. 3-Methyl-2-oxobutanoic acid + Thiamin diphosphate <=> 2-Methyl-1-hydroxypropyl-ThPP + CO2 (R07599, EC 1.2.4.4). Catalysed by 2-oxoisovalerate dehydrogenase E1 component subunit beta: A0V43_07795, A0V43_09765.
  2-Methyl-1-hydroxypropyl-ThPP + Enzyme N6-(lipoyl)lysine <=> [Dihydrolipoyllysine-residue (2-methylpropanoyl)transferase] S-(2-methylpropanoyl)dihydrolipoyllysine + Thiamin diphosphate (R07600, EC 1.2.4.4). Catalysed by 2-oxoisovalerate dehydrogenase E1 component subunit beta: A0V43_07795, A0V43_09765.
  (S)-3-Methyl-2-oxopentanoic acid + Thiamin diphosphate => 2-Methyl-1-hydroxybutyl-ThPP. (S)-3-Methyl-2-oxopentanoic acid + Thiamin diphosphate <=> 2-Methyl-1-hydroxybutyl-ThPP + CO2 (R07603, EC 1.2.4.4). Catalysed by 2-oxoisovalerate dehydrogenase E1 component subunit beta: A0V43_07795, A0V43_09765.
  Enzyme N6-(lipoyl)lysine + 2-Methyl-1-hydroxybutyl-ThPP => [Dihydrolipoyllysine-residue (2-methylpropanoyl)transferase] S-(2-methylbutanoyl)dihydrolipoyllysine + Thiamin diphosphate. 2-Methyl-1-hydroxybutyl-ThPP + Enzyme N6-(lipoyl)lysine <=> [Dihydrolipoyllysine-residue (2-methylpropanoyl)transferase] S-(2-methylbutanoyl)dihydrolipoyllysine + Thiamin diphosphate (R07604, EC 1.2.4.4). Catalysed by 2-oxoisovalerate dehydrogenase E1 component subunit beta: A0V43_07795, A0V43_09765.
  [Dihydrolipoyllysine-residue (2-methylpropanoyl)transferase] S-(2-methylbutanoyl)dihydrolipoyllysine => (S)-2-Methylbutanoyl-CoA + Enzyme N6-(dihydrolipoyl)lysine. (S)-2-Methylbutanoyl-CoA + Enzyme N6-(dihydrolipoyl)lysine <=> CoA + [Dihydrolipoyllysine-residue (2-methylpropanoyl)transferase] S-(2-methylbutanoyl)dihydrolipoyllysine (R03174, EC 2.3.1.168). Catalysed by 2-oxoisovalerate dehydrogenase E2 component (dihydrolipoyl transacylase): A0V43_09760.
  (S)-2-Methylbutanoyl-CoA => 2-Methylbut-2-enoyl-CoA. (S)-2-Methylbutanoyl-CoA + Acceptor <=> 2-Methylbut-2-enoyl-CoA + Reduced acceptor (R03172, EC 1.3.8.1, 1.3.8.7). Catalysed by butyryl-CoA dehydrogenase: A0V43_14645; acyl-CoA dehydrogenase: A0V43_02315, A0V43_03720, A0V43_11810.
  2-Methylbut-2-enoyl-CoA => (2S,3S)-3-Hydroxy-2-methylbutanoyl-CoA. (2S,3S)-3-Hydroxy-2-methylbutanoyl-CoA <=> 2-Methylbut-2-enoyl-CoA + H2O (R04204, EC 4.2.1.17). Catalysed by enoyl-CoA hydratase: A0V43_07845.
  2-Methylacetoacetyl-CoA => Propanoyl-CoA + Acetyl-CoA. Propanoyl-CoA + Acetyl-CoA <=> CoA + 2-Methylacetoacetyl-CoA (R00927, EC 2.3.1.16). Catalysed by acetyl-CoA acyltransferase: A0V43_03735, A0V43_12925.
  Acetyl-CoA <=> Acetoacetyl-CoA. 2 Acetyl-CoA <=> CoA + Acetoacetyl-CoA (R00238, EC 2.3.1.16, 2.3.1.9). Catalysed by acetyl-CoA C-acetyltransferase: A0V43_14660; acetyl-CoA acyltransferase: A0V43_03735, A0V43_12925.
  [Dihydrolipoyllysine-residue (2-methylpropanoyl)transferase] S-(2-methylpropanoyl)dihydrolipoyllysine => 2-Methylpropanoyl-CoA + Enzyme N6-(dihydrolipoyl)lysine. 2-Methylpropanoyl-CoA + Enzyme N6-(dihydrolipoyl)lysine <=> CoA + [Dihydrolipoyllysine-residue (2-methylpropanoyl)transferase] S-(2-methylpropanoyl)dihydrolipoyllysine (R02662, EC 2.3.1.168). Catalysed by 2-oxoisovalerate dehydrogenase E2 component (dihydrolipoyl transacylase): A0V43_09760.
  2-Methylpropanoyl-CoA => 2-Methylprop-2-enoyl-CoA. 2-Methylpropanoyl-CoA + Acceptor <=> 2-Methylprop-2-enoyl-CoA + Reduced acceptor (R02661, EC 1.3.8.1, 1.3.8.7). Catalysed by butyryl-CoA dehydrogenase: A0V43_14645; acyl-CoA dehydrogenase: A0V43_02315, A0V43_03720, A0V43_11810.
  2-Methylprop-2-enoyl-CoA => (S)-3-Hydroxyisobutyryl-CoA. 2-Methylprop-2-enoyl-CoA + H2O <=> (S)-3-Hydroxyisobutyryl-CoA (R04224, EC 4.2.1.17). Catalysed by enoyl-CoA hydratase: A0V43_07845.
  (S)-3-Hydroxyisobutyrate <=> (S)-Methylmalonate semialdehyde. (S)-3-Hydroxyisobutyrate + NAD+ <=> (S)-Methylmalonate semialdehyde + NADH + H+ (R05066, EC 1.1.1.31). Catalysed by 3-hydroxyisobutyrate dehydrogenase: A0V43_05005.
  (S)-Methylmalonate semialdehyde => Methylmalonate. (S)-Methylmalonate semialdehyde + NAD+ + H2O <=> Methylmalonate + NADH + H+ (R03869, EC 1.2.1.3). Catalysed by aldehyde dehydrogenase (NAD+): A0V43_04700, A0V43_07835.
  3-Methylcrotonyl-CoA <=> 3-Hydroxyisovaleryl-CoA. 3-Hydroxyisovaleryl-CoA <=> 3-Methylcrotonyl-CoA + H2O (R04137, EC 4.2.1.17). Catalysed by enoyl-CoA hydratase: A0V43_07845.
  L-Valine <=> 3-Methyl-2-oxobutanoic acid. L-Valine + 2-Oxoglutarate <=> 3-Methyl-2-oxobutanoic acid + L-Glutamate (R01214, EC 2.6.1.42). Catalysed by branched-chain amino acid aminotransferase: A0V43_11180.
  L-Valine <=> 3-Methyl-2-oxobutanoic acid. L-Valine + H2O + NAD+ <=> 3-Methyl-2-oxobutanoic acid + Ammonia + NADH + H+ (R01434, EC 1.4.1.9). Catalysed by leucine dehydrogenase: A0V43_09785.
  2-Methyl-3-oxopropanoate => Propanoyl-CoA. 2-Methyl-3-oxopropanoate + CoA + NAD+ <=> Propanoyl-CoA + CO2 + NADH + H+ (R00922, EC 1.2.1.27). Catalysed by malonate-semialdehyde dehydrogenase (acetylating) / methylmalonate-semialdehyde dehydrogenase: A0V43_06990, A0V43_07360.
  L-Isoleucine => (S)-3-Methyl-2-oxopentanoic acid. L-Isoleucine + H2O + Oxygen <=> (S)-3-Methyl-2-oxopentanoic acid + Ammonia + Hydrogen peroxide (R02197, EC 1.4.3.2). Catalysed by L-amino-acid oxidase: A0V43_17230.
  L-Isoleucine <=> (S)-3-Methyl-2-oxopentanoic acid. L-Isoleucine + 2-Oxoglutarate <=> (S)-3-Methyl-2-oxopentanoic acid + L-Glutamate (R02199, EC 2.6.1.42). Catalysed by branched-chain amino acid aminotransferase: A0V43_11180.
